Pyruvate metabolism - Helicobacter pylori 83
KEGG pathway hpx00620
Organism: Helicobacter pylori 83 (Prokaryotes > Bacteria > Campylobacterota > Helicobacter)
The steps and any description are KEGG's general ones. This genome's genes are matched to them by orthology.
Class: Metabolism > Carbohydrate metabolism

Reactions:
Pyruvate <=> Acetyl-CoA. 2 Reduced ferredoxin + Acetyl-CoA + CO2 + 2 H+ <=> 2 Oxidized ferredoxin + Pyruvate + CoA (R01196, EC 1.2.7.1, 1.2.7.11). Catalysed by pyruvate ferredoxin oxidoreductase alpha subunit: porA (HMPREF0462_1123); pyruvate ferredoxin oxidoreductase beta subunit: HMPREF0462_1124; pyruvate ferredoxin oxidoreductase delta subunit: porD (HMPREF0462_1122); pyruvate ferredoxin oxidoreductase gamma subunit: HMPREF0462_1121; 2-oxoglutarate/2-oxoacid ferredoxin oxidoreductase subunit alpha: oorA (HMPREF0462_0825); 2-oxoglutarate/2-oxoacid ferredoxin oxidoreductase subunit beta: oorB (HMPREF0462_0824).
Pyruvate <=> Acetyl-CoA. Pyruvate + CoA + Oxidized flavodoxin <=> Acetyl-CoA + CO2 + Reduced flavodoxin (R10866, EC 1.2.8.1). Catalysed by pyruvate synthase (flavodoxin) subunit D: porD.
Pyruvate <=> Phosphoenolpyruvate. ATP + Pyruvate + H2O <=> AMP + Phosphoenolpyruvate + Orthophosphate (R00199, EC 2.7.9.2). Catalysed by pyruvate, water dikinase: ppsA (HMPREF0462_0174).
Acetate <=> Acetyl adenylate. ATP + Acetate <=> Diphosphate + Acetyl adenylate (R00316, EC 6.2.1.1). Catalysed by acetyl-CoA synthetase: acsA (HMPREF0462_0461).
Acetyl adenylate <=> Acetyl-CoA. Acetyl adenylate + CoA <=> AMP + Acetyl-CoA (R00236, EC 6.2.1.1). Catalysed by acetyl-CoA synthetase: acsA.
Acetyl-CoA => Acetoacetyl-CoA. 2 Acetyl-CoA <=> CoA + Acetoacetyl-CoA (R00238, EC 2.3.1.9). Catalysed by acetyl-CoA C-acetyltransferase: HMPREF0462_0751.
Acetyl-CoA => Malonyl-CoA. ATP + Acetyl-CoA + HCO3- <=> ADP + Orthophosphate + Malonyl-CoA (R00742, EC 6.4.1.2). Catalysed by acetyl-CoA carboxylase, biotin carboxylase subunit: accC (HMPREF0462_1098); acetyl-CoA carboxylase carboxyl transferase subunit alpha: accA (HMPREF0462_0858); acetyl-CoA carboxylase carboxyl transferase subunit beta: accD (HMPREF0462_1004); acetyl-CoA carboxylase biotin carboxyl carrier protein: accB (HMPREF0462_1097).
(R)-Lactate => Pyruvate. (R)-Lactate + Acceptor <=> Pyruvate + Reduced acceptor (R00297, EC 1.1.99.6). Catalysed by D-lactate dehydrogenase: HMPREF0462_1236.
(S)-Malate <=> Fumarate. (S)-Malate <=> Fumarate + H2O (R01082, EC 4.2.1.2). Catalysed by fumarate hydratase, class II: fumC (HMPREF0462_1338).
Fumarate => Succinate. Quinone + Succinate <=> Hydroquinone + Fumarate (R02164, EC 1.3.5.1). Catalysed by succinate dehydrogenase flavoprotein subunit: HMPREF0462_0245; succinate dehydrogenase iron-sulfur subunit: HMPREF0462_0244; succinate dehydrogenase subunit C: HMPREF0462_0246.
(S)-Malate <=> Oxaloacetate. (S)-Malate + FAD <=> Oxaloacetate + FADH2 (R01257, EC 1.1.5.4). Catalysed by malate dehydrogenase (quinone): mqo (HMPREF0462_0139).
Ethanol <=> Acetaldehyde. Ethanol + NADP+ <=> Acetaldehyde + NADPH + H+ (R00746, EC 1.1.1.2). Catalysed by alcohol dehydrogenase (NADP+): HMPREF0462_1116.
(R)-S-Lactoylglutathione => (R)-Lactate. (R)-S-Lactoylglutathione + H2O <=> Glutathione + (R)-Lactate (R01736, EC 3.1.2.6). Catalysed by hydroxyacylglutathione hydrolase: HMPREF0462_0594.

Modules complete in this genome:
Pyruvate oxidation, pyruvate => acetyl-CoA (M00307)
